PlantCoreMetabolism v1.3.0 (ljs1002/Cannell-et-al-Marchantia-carbon-conversion-efficiency): pentose phosphate pathway (partial)
Organism: an organism or community that the file does not name
4 reactions.

1. RIBULP3EPIM-RXN:ribulose phosphate 3-epimerase, EC 5.1.3.1
   RIBULOSE-5P <-> XYLULOSE-5-PHOSPHATE  (plastid)

2. 1TRANSKETO-RXN:Transketolase, EC 2.2.1.1
   Glyceraldehyde3-phosphate + D-SEDOHEPTULOSE-7-P <-> XYLULOSE-5-PHOSPHATE + RIBOSE_5P  (plastid)

3. 2TRANSKETO-RXN:Transketolase, EC 2.2.1.1
   XYLULOSE-5-PHOSPHATE + ERYTHROSE-4P <-> Glyceraldehyde3-phosphate + FRUCTOSE-6P  (plastid)

4. RIBULP3EPIM-RXN:ribulose phosphate 3-epimerase, EC 5.1.3.1
   RIBULOSE-5P <-> XYLULOSE-5-PHOSPHATE  (cytoplasm)